Valine, leucine, and isoleucine metabolism in an organism or community that the file does not name
Subsystem of E. coli iJR904 (bioasp/meneco-pp), a genome-scale metabolic model of an organism or community that the file does not name. It holds 14 reactions.
The model file names no subsystems; reactions are grouped by the subsystem or pathway that their identifiers have in BiGG, VMH, KEGG or MetaCyc, so a group may be only a fragment of its pathway.

reaction | equation | compartment | EC | gene rule | PMID
ACLS: Acetolactate synthase | H+ + 2 Pyruvate => CO2 + (S)-2-Acetolactate | cytosol | 2.2.1.6 | - | -
KARA1: Ketol-acid reductoisomerase (2,3-dihydroxy-3-methylbutanoate) | (R)-2,3-Dihydroxy-3-methylbutanoate + NADP+ <=> H+ + NADPH + (S)-2-Acetolactate | cytosol | 1.1.1.383, 1.1.1.86 | - | -
DHAD1: Dihydroxy-acid dehydratase (2,3-dihydroxy-3-methylbutanoate) | (R)-2,3-Dihydroxy-3-methylbutanoate => H2O + 3-Methyl-2-oxobutanoate | cytosol | 4.2.1.9 | - | -
IPPS: 2-isopropylmalate synthase | 3-Methyl-2-oxobutanoate + Acetyl-CoA + H2O => H+ + 3-Carboxy-3-hydroxy-4-methylpentanoate + CoA | cytosol | 2.3.3.13 | - | -
IPPMIb: 2-isopropylmalate hydratase | 2-Isopropylmaleate + H2O <=> 3-Carboxy-3-hydroxy-4-methylpentanoate | cytosol | 4.2.1.33 | - | -
VALTA: Valine transaminase | 2-Oxoglutarate + val-L <=> glu-L + 3-Methyl-2-oxobutanoate | cytosol | 2.6.1.42, 2.6.1.6 | - | -
ILETA: Isoleucine transaminase | 2-Oxoglutarate + ile-L <=> glu-L + (S)-3-Methyl-2-oxopentanoate | cytosol | 2.6.1.42 | - | -
LEUTAi: Leucine transaminase (irreversible) | 4-Methyl-2-oxopentanoate + glu-L => leu-L + 2-Oxoglutarate | cytosol | 2.6.1.42, 2.6.1.6, 2.6.1.67 | - | -
IPMD: 3-isopropylmalate dehydrogenase | 3-Carboxy-2-hydroxy-4-methylpentanoate + NAD+ => H+ + 3-Carboxy-4-methyl-2-oxopentanoate + NADH | cytosol | 1.1.1.85 | - | -
IPPMIa: 3-isopropylmalate dehydratase | 3-Carboxy-2-hydroxy-4-methylpentanoate <=> 2-Isopropylmaleate + H2O | cytosol | 4.2.1.33 | - | -
THRD_L: L-threonine deaminase | thr-L => Ammonium + 2-Oxobutanoate | cytosol | 4.3.1.19 | - | -
ACHBS: 2-aceto-2-hydroxybutanoate synthase | 2-Oxobutanoate + H+ + Pyruvate => CO2 + (S)-2-Aceto-2-hydroxybutanoate | cytosol | 2.2.1.6 | - | -
KARA2: Ketol-acid reductoisomerase (2-Acetolactate) | (S)-2-Aceto-2-hydroxybutanoate + H+ + NADPH <=> NADP+ + (R)-2,3-Dihydroxy-3-methylpentanoate | cytosol | 1.1.1.86 | - | -
DHAD2: Dihydroxy-acid dehydratase (2,3-dihydroxy-3-methylpentanoate) | (R)-2,3-Dihydroxy-3-methylpentanoate => H2O + (S)-3-Methyl-2-oxopentanoate | cytosol | 4.2.1.9 | - | -